Glycine, serine, alanine, and threonine metabolism in Escherichia coli O104 H4 str C236 11
Subsystem of AGORA2 Escherichia coli O104 H4 str C236 11, a genome-scale metabolic model of Escherichia coli O104 H4 str C236 11, version 2.01. It holds 23 reactions and 44 genes.

- ammonioacetone + H2O + O2 => Hydrogen peroxide + methylglyoxal + Ammonium in the cytosol. Aminoacetone:Oxygen Oxidoreductase (Deaminating) (Flavin-Containing) (EC 1.4.3.21, 1.4.3.4, 1.4.3.6), encoded by EUBG_RS15975. Rhea 28189; KEGG R02529; MetaNetX MNXR95149.
- 3,4-Dihydroxypyridine + O-Acetyl-L-serine <=> 3-(3,4-Dihydroxypyridin-1-yl)-L-alanine + Acetate + 2 H+ in the cytosol. O3-Acetyl-L-serine acetate-lyase (adding 3,4-dihydroxypyridin-1-yl), encoded by WP_001034031.1 or EUBG_RS11875.
- L-aspartate + ATP => 4-Phospho-L-aspartate + ADP in the cytosol. aspartate kinase, irreversible, encoded by 1048256.3.331.peg or 1048256.3.4970.peg or 1048256.3.5050.peg.
- L-Aspartate 4-semialdehyde + NADP+ + phosphate <=> 4-Phospho-L-aspartate + H+ + NADPH in the cytosol. aspartate-semialdehyde dehydrogenase (EC 1.2.1.11), encoded by 1048256.3.3125_2.peg or 1048256.3.4354_2.peg. MetaNetX MNXR832.
- Choline + NAD+ => betaine aldehyde + H+ + NADH in the cytosol. choline dehydrogenase (EC 1.1.1.-, 1.1.1.1), encoded by EUBG_RS22115 or (WP_001386983.1 or WP_000061766.1 or EUBG_RS16835 or WP_000737352.1 or EUBG_RS27780 or EUBG_RS03785 or EUBG_RS02080 or EUBG_RS22025 or EUBG_RS15560 or EUBG_RS24360). Rhea 33054; KEGG R08557; MetaNetX MNXR96697.
- betaine aldehyde + H2O + NAD+ => glycine betaine + 2 H+ + NADH in the cytosol. betaine-aldehyde dehydrogenase (EC 1.2.1.8), encoded by EUBG_RS22110. Rhea 15308; KEGG R02565; MetaNetX MNXR96237.
- betaine aldehyde + H2O + NADP+ => glycine betaine + 2 H+ + NADPH in the cytosol. betaine-aldehyde dehydrogenase (EC 1.2.1.8), encoded by EUBG_RS22110. Rhea 30070; KEGG R02566; MetaNetX MNXR96238.
- L-homoserine + NAD+ <=> L-Aspartate 4-semialdehyde + H+ + NADH in the cytosol. homoserine dehydrogenase (NADH) (EC 1.1.1.3), encoded by 1048256.3.331_1.peg or 1048256.3.4970_1.peg. MetaNetX MNXR3044.
- L-homoserine + NADP+ <=> L-Aspartate 4-semialdehyde + H+ + NADPH in the cytosol. homoserine dehydrogenase (NADPH) (EC 1.1.1.3), encoded by 1048256.3.331.peg or 1048256.3.4970.peg. MetaNetX MNXR3045.
- ATP + L-homoserine => ADP + H+ + O-phosphonato-L-homoserine(2-) in the cytosol. homoserine kinase (EC 2.7.1.39), encoded by 1048256.3.332_6.peg. Rhea 13988; KEGG R01771; MetaNetX MNXR100737.
- H2O + O-phosphonato-L-homoserine(2-) => phosphate + L-threonine in the cytosol. Threonine Synthase (EC 4.2.3.1), encoded by 1048256.3.333.peg. KEGG R01466; MetaNetX MNXR104846.
- L-threonine => Acetaldehyde + Glycine in the cytosol. Threonine aldolase, encoded by 1048256.3.1260.peg.
- Glycine + H+ + Lipoylprotein => S-Aminomethyldihydrolipoylprotein + CO2 in the cytosol. glycine-cleavage complex (EC 1.4.4.2), encoded by EUBG_RS07655. MetaNetX MNXR55549.
- S-Aminomethyldihydrolipoylprotein + 5,6,7,8-Tetrahydrofolate => Dihydrolipolprotein + 5,10-Methylenetetrahydrofolate + Ammonium in the cytosol. glycine cleavage complex (EC 2.1.2.10), encoded by (EUBG_RS07645 and EUBG_RS07650) or (WP_001028614.1 or WP_000173474.1 or EUBG_RS09595). MetaNetX MNXR82977.
- Dihydrolipolprotein + NAD+ => H+ + Lipoylprotein + NADH in the cytosol. glycine-cleavage complex (EC 1.8.1.4), encoded by EUBG_RS23155 or (EUBG_RS07655 and EUBG_RS07650) or (unknown gene and EUBG_RS07650 and unknown gene). MetaNetX MNXR2572.
- L-serine + 5,6,7,8-Tetrahydrofolate <=> Glycine + H2O + 5,10-Methylenetetrahydrofolate in the cytosol. Glycine Hydroxymethyltransferase, Reversible (EC 2.1.2.1), encoded by 1048256.3.3376.peg. Rhea 15484; KEGG R00945; MetaNetX MNXR100142.
- Acetyl-CoA + Glycine <=> L-2-amino-3-oxobutanoic acid + CoA in the cytosol. glycine C-acetyltransferase (EC 2.3.1.29), encoded by 1048256.3.3915_5.peg or 1048256.3.4586_4.peg. MetaNetX MNXR69171.
- NAD+ + L-threonine => L-2-amino-3-oxobutanoic acid + H+ + NADH in the cytosol. L-threonine dehydrogenase (EC 1.1.1.103), encoded by 1048256.3.4585.peg. MetaNetX MNXR69968.
- L-threonine => 2-Oxobutanoate + Ammonium in the cytosol. L-Threonine Deaminase (EC 4.3.1.19), encoded by 1048256.3.4052_2.peg or 1048256.3.4795_3.peg. KEGG R00996; MetaNetX MNXR104714.
- H2O + H+ + O-Carbamoyl-L-serine <=> CO2 + 2 Ammonium + Pyruvate in the cytosol. O-carbamoyl-L-serine ammonia-lyase (decarboxylating; pyruvate-forming), encoded by WP_000626410.1.
- 3-phosphonatooxypyruvate(3-) + L-glutamate => 2-Oxoglutarate + O-Phospho-L-serine in the cytosol. Phosphoserine Transaminase (EC 2.6.1.52), encoded by 1048256.3.1298_2.peg. Rhea 14332; KEGG R04173; MetaNetX MNXR103225.
- H2O + O-Phospho-L-serine => phosphate + L-serine in the cytosol. Phosphoserine Phosphatase (L-Serine) (EC 3.1.3.3), encoded by 1048256.3.314_4.peg or 1048256.3.3385_6.peg. Rhea 21211; KEGG R00582; MetaNetX MNXR103260.
- D-serine => Ammonium + Pyruvate in the cytosol. d_Serine deaminase (EC 4.3.1.18), encoded by EUBG_RS10230 or WP_000426433.1. MetaNetX MNXR84189.